AGORA2 Klebsiella pneumoniae UHKPC48: Inositol phosphate metabolism
Organism: Klebsiella pneumoniae UHKPC48
17 reactions and 23 genes.
Reactions are grouped by the subsystem they have in other AGORA2 strains.

reaction | equation | compartment | EC | gene rule | PMID
HMR_6549: 1-Phosphatidyl-1D-Myo-Inositol-3, 4-Bisphosphate 4-Phosphohydrolase | Water + 1-phosphatidyl-1D-myo-inositol 3,4-bisphosphate(5-) => 1-phosphatidyl-1D-myo-inositol 3-phosphate(3-) + hydrogenphosphate | cytoplasm | 3.1.3.66 | HK51_RS13715 | -
HMR_6550: Phosphatidylinositol-3, 4, 5-Trisphosphate 3-Phosphatase | Water + 1-phosphatidyl-1D-myo-inositol 3,4-bisphosphate(5-) => 1-phosphatidyl-1D-myo-inositol 4-phosphate(3-) + hydrogenphosphate | cytoplasm | 3.1.3.67 | WP_004140335.1 | -
PMIPPT: ATP:1-phosphatidyl-1D-myo-inositol-4-phosphate 5-phosphotransferase | ATP + 1-phosphatidyl-1D-myo-inositol 4-phosphate(3-) <=> ADP + proton + phosphatidylinositol 4,5-bisphosphate | cytoplasm | - | WP_002920267.1 | -
MI13PP: Inositol-1, 3-Bisphosphate 3-Phosphatase | Water + 1D-myo-Inositol 1,3-bisphosphate => 1D-myo-inositol 1-phosphate(2-) + hydrogenphosphate | cytoplasm | 3.1.3.64 | WP_004140335.1 | -
MI1PP: Myo-Inositol 1-Phosphatase | Water + 1D-myo-inositol 1-phosphate(2-) => myo-inositol + hydrogenphosphate | cytoplasm | 3.1.3.25 | HK51_RS16390 or HK51_RS00980 or HK51_RS00360 | -
INS2D: inositol 2 dehydrogenase | myo-inositol + Nicotinamide adenine dinucleotide => 2-Inosose + proton + Nicotinamide adenine dinucleotide - reduced | cytoplasm | 1.1.1.18 | HK51_RS0128315 or HK51_RS04785 or WP_004152192.1 | -
2INSD: 2-Inosose dehydratase | 2-Inosose => D-2,3-Diketo 4-deoxy-epi-inositol + Water | cytoplasm | 4.2.1.44 | HK51_RS20615 or HK51_RS22070 or HK51_RS04790 | -
DKDID: D-2,3-Diketo 4-deoxy-epi-inositol dehydratase | D-2,3-Diketo 4-deoxy-epi-inositol + Water => 2-deoxy-5-keto-D-gluconic acid + proton | cytoplasm | 3.7.1 | HK51_RS22085 | -
5DGCLURI: 5-deoxy-glucuronate isomerase (EC 5.3.1.-) | 5-Deoxy glucuronic acid <=> 2-deoxy-5-keto-D-gluconic acid | cytoplasm | 5.3.1.30 | HK51_RS18095 or WP_002886959.1 | -
D5KGK: 2-Deoxy-5-Keto-D-gluconate kinase | ATP + 2-deoxy-5-keto-D-gluconic acid => ADP + 6-phosphonato-5-dehydro-2-deoxy-D-gluconate(3-) + proton | cytoplasm | 2.7.1.92 | (HK51_RS18095 or WP_002886959.1) and HK51_RS22095 | -
D5KGPA: 2-Deoxy-5-keto-D-gluconate 6-phosphate aldolase | 6-phosphonato-5-dehydro-2-deoxy-D-gluconate(3-) => Dihydroxyacetone phosphate + 3-oxopropanoate | cytoplasm | 4.1.2.29 | - | -
DKDID2: D-2,3-Dikety 4-deoxy-epi-inisitol dehydratase | D-2,3-Diketo 4-deoxy-epi-inositol + Water => 5-Deoxy glucuronic acid + proton | cytoplasm | 3.7.1.22 | HK51_RS22085 or HK51_RS07345 | -
MI145PK: Inositol-1, 4, 5-Trisphosphate 3-Kinase | ATP + 1D-myo-inositol 1,4,5-trisphosphate(6-) => ADP + proton + 1D-myo-inositol 1,3,4,5-tetrakisphosphate(8-) | cytoplasm | - | WP_002898174.1 or HK51_RS02770 | -
MI34PP: Inositol-3, 4-Bisphosphate 4-Phosphatase | Water + 1D-myo-Inositol 3,4-bisphosphate => 1D-myo-inositol 3-phosphate(2-) + hydrogenphosphate | cytoplasm | 3.1.3.66 | HK51_RS13715 | -
MI3PP: Myo-Inositol 3-Phosphatase | Water + 1D-myo-inositol 3-phosphate(2-) => myo-inositol + hydrogenphosphate | cytoplasm | 3.1.3.25 | HK51_RS00360 or HK51_RS00980 or HK51_RS16390 | -
MI4PP: Myo-Inositol 4-Phosphatase | Water + 1D-myo-inositol 4-phosphate(2-) => myo-inositol + hydrogenphosphate | cytoplasm | 3.1.3.25 | HK51_RS16390 or HK51_RS00980 or HK51_RS00360 | -
MINOHPPH: myo-Inositol-hexakisphosphate 6-phosphohydrolase | Water + myo-inositol hexakisphosphate(12-) <=> myo-inositol 1,3,4,5,6-pentakisphosphate(10-) + hydrogenphosphate | cytoplasm | - | HK51_RS0127715 or HK51_RS10785 or WP_002887797.1 or HK51_RS19810 | -